# Biosynthesis of secondary metabolites - Mixta calida (part 3 of 3)
KEGG pathway pcd01110
Organism: Mixta calida (Prokaryotes > Bacteria > Enterobacteria > Mixta)
The steps and any description are KEGG's general ones. This genome's genes are matched to them by orthology.

[Further reactions]
* L-Ornithine <=> Putrescine. L-Ornithine <=> Putrescine + CO2 (R00670, EC 4.1.1.17). Catalysed by ornithine decarboxylase: C2E16_17495.
* S-Adenosylmethioninamine + Putrescine <=> Spermidine. S-Adenosylmethioninamine + Putrescine <=> 5'-Methylthioadenosine + Spermidine (R01920, EC 2.5.1.16). Catalysed by spermidine synthase: C2E16_04460.
* sn-Glycerol 3-phosphate <=> Glycerone phosphate. sn-Glycerol 3-phosphate + NAD+ <=> Glycerone phosphate + NADH + H+ (R00842, EC 1.1.1.94). Catalysed by glycerol-3-phosphate dehydrogenase (NAD(P)+): C2E16_20145.
* sn-Glycerol 3-phosphate <=> Glycerone phosphate. sn-Glycerol 3-phosphate + NADP+ <=> Glycerone phosphate + NADPH + H+ (R00844, EC 1.1.1.94). Catalysed by glycerol-3-phosphate dehydrogenase (NAD(P)+): C2E16_20145.
* sn-Glycerol 3-phosphate <=> Glycerone phosphate. sn-Glycerol 3-phosphate + FAD <=> Glycerone phosphate + FADH2 (R00848, EC 1.1.5.3). Catalysed by glycerol-3-phosphate dehydrogenase: C2E16_01740, C2E16_03470.
* sn-Glycerol 3-phosphate <=> 1-Acyl-sn-glycerol 3-phosphate. sn-Glycerol 3-phosphate + Acyl-CoA <=> 1-Acyl-sn-glycerol 3-phosphate + CoA (R00851, EC 2.3.1.15). Catalysed by glycerol-3-phosphate O-acyltransferase: C2E16_19165.
* sn-Glycerol 3-phosphate <=> 1-Acyl-sn-glycerol 3-phosphate. Acyl phosphate + sn-Glycerol 3-phosphate <=> 1-Acyl-sn-glycerol 3-phosphate + Orthophosphate (R12241, EC 2.3.1.275). Catalysed by acyl phosphate:glycerol-3-phosphate acyltransferase: C2E16_17860.
* D-Ribulose 5-phosphate <=> D-Xylulose 5-phosphate (R01529, EC 5.1.3.1). Catalysed by ribulose-phosphate 3-epimerase: C2E16_01910.
* 2-Polyprenyl-6-methoxyphenol <=> 2-Polyprenyl-6-methoxy-1,4-benzoquinone. 2-Polyprenyl-6-methoxyphenol + Oxygen <=> 2-Polyprenyl-6-methoxy-1,4-benzoquinone + H2O (R08773, EC 1.14.13.-). Catalysed by 2-octaprenyl-6-methoxyphenol hydroxylase: C2E16_17180.
* 2-Polyprenyl-6-methoxy-1,4-benzoquinone <=> 2-Polyprenyl-3-methyl-6-methoxy-1,4-benzoquinone. 2-Polyprenyl-6-methoxy-1,4-benzoquinone + S-Adenosyl-L-methionine <=> 2-Polyprenyl-3-methyl-6-methoxy-1,4-benzoquinone + S-Adenosyl-L-homocysteine (R08774). Catalysed by demethylmenaquinone methyltransferase / 2-methoxy-6-polyprenyl-1,4-benzoquinol methylase: C2E16_19535.
* 2-Polyprenyl-3-methyl-6-methoxy-1,4-benzoquinone <=> 2-Polyprenyl-3-methyl-5-hydroxy-6-methoxy-1,4-benzoquinone. 2-Polyprenyl-3-methyl-6-methoxy-1,4-benzoquinone + Reduced acceptor + Oxygen <=> 2-Polyprenyl-3-methyl-5-hydroxy-6-methoxy-1,4-benzoquinone + Acceptor + H2O (R08775, EC 1.14.13.-). Catalysed by 3-demethoxyubiquinol 3-hydroxylase: ubiF.
* D-Fructose 6-phosphate <=> D-Fructose 1,6-bisphosphate. ATP + D-Fructose 6-phosphate <=> ADP + D-Fructose 1,6-bisphosphate (R00756, EC 2.7.1.11). Catalysed by 6-phosphofructokinase 1: pfkA (C2E16_20110).
* D-Fructose 1,6-bisphosphate <=> Glycerone phosphate + D-Glyceraldehyde 3-phosphate (R01068, EC 4.1.2.13). Catalysed by fructose-bisphosphate aldolase, class II: C2E16_17240; fructose-bisphosphate aldolase, class I: C2E16_13850.
* D-Glyceraldehyde 3-phosphate <=> Glycerone phosphate (R01015, EC 5.3.1.1). Catalysed by triosephosphate isomerase (TIM): C2E16_20095.
* D-Glyceraldehyde 3-phosphate <=> 3-Phospho-D-glyceroyl phosphate. D-Glyceraldehyde 3-phosphate + Orthophosphate + NAD+ <=> 3-Phospho-D-glyceroyl phosphate + NADH + H+ (R01061, EC 1.2.1.12). Catalysed by glyceraldehyde 3-phosphate dehydrogenase (phosphorylating): C2E16_11410.
* D-Glyceraldehyde 3-phosphate + D-Fructose 6-phosphate <=> D-Erythrose 4-phosphate + D-Xylulose 5-phosphate. D-Fructose 6-phosphate + D-Glyceraldehyde 3-phosphate <=> D-Erythrose 4-phosphate + D-Xylulose 5-phosphate (R01067, EC 2.2.1.1). Catalysed by transketolase: C2E16_14580, C2E16_14585, tkt (C2E16_15215), tkt (C2E16_17260).
* D-Glyceraldehyde 3-phosphate + Sedoheptulose 7-phosphate <=> D-Xylulose 5-phosphate + D-Ribose 5-phosphate. Sedoheptulose 7-phosphate + D-Glyceraldehyde 3-phosphate <=> D-Ribose 5-phosphate + D-Xylulose 5-phosphate (R01641, EC 2.2.1.1). Catalysed by transketolase: C2E16_14580, C2E16_14585, tkt.
* D-Ribose 5-phosphate <=> 5-Phospho-alpha-D-ribose 1-diphosphate. ATP + D-Ribose 5-phosphate <=> AMP + 5-Phospho-alpha-D-ribose 1-diphosphate (R01049, EC 2.7.6.1). Catalysed by ribose-phosphate pyrophosphokinase: C2E16_09445.
* D-Ribose 5-phosphate <=> D-Ribulose 5-phosphate (R01056, EC 5.3.1.6). Catalysed by ribose 5-phosphate isomerase A: C2E16_17215.
* D-Glyceraldehyde 3-phosphate + Sedoheptulose 7-phosphate <=> D-Erythrose 4-phosphate + D-Fructose 6-phosphate. Sedoheptulose 7-phosphate + D-Glyceraldehyde 3-phosphate <=> D-Erythrose 4-phosphate + D-Fructose 6-phosphate (R08575, EC 2.2.1.2). Catalysed by transaldolase: tal (C2E16_03945), tal (C2E16_15210).
* D-Fructose 6-phosphate <=> D-Fructose 1,6-bisphosphate. D-Fructose 1,6-bisphosphate + H2O <=> D-Fructose 6-phosphate + Orthophosphate (R00762, EC 3.1.3.11). Catalysed by fructose-1,6-bisphosphatase II: glpX (C2E16_20070); fructose-1,6-bisphosphatase I: C2E16_18340.
* 2-Oxoadipate <=> Glutaryl-CoA. 2-Oxoadipate + CoA + NAD+ <=> Glutaryl-CoA + CO2 + NADH + H+ (R01933, EC 1.2.1.-). Catalysed by dihydrolipoyl dehydrogenase: lpdA; 2-oxoglutarate dehydrogenase E2 component (dihydrolipoamide succinyltransferase): C2E16_06540.
* Indole <=> L-Tryptophan. L-Serine + Indole <=> L-Tryptophan + H2O (R00674, EC 4.2.1.20). Catalysed by tryptophan synthase alpha chain: C2E16_11195; tryptophan synthase beta chain: trpB.
* S-Adenosyl-L-methionine <=> S-Adenosylmethioninamine. S-Adenosyl-L-methionine + H+ <=> S-Adenosylmethioninamine + CO2 (R00178, EC 4.1.1.50). Catalysed by S-adenosylmethionine decarboxylase: C2E16_04455.
* Shikimate <=> 3-Dehydroshikimate. Shikimate + PQQ <=> 3-Dehydroshikimate + PQQH2 (R02415, EC 1.1.5.8). Catalysed by quinate dehydrogenase (quinone): C2E16_15585.
* L-Arginine <=> Agmatine. L-Arginine <=> Agmatine + CO2 (R00566, EC 4.1.1.19). Catalysed by arginine decarboxylase: C2E16_17345.
* Agmatine <=> Putrescine. Agmatine + H2O <=> Putrescine + Urea (R01157, EC 3.5.3.11). Catalysed by agmatinase: speB (C2E16_17340).
* Prephenate <=> 3-(4-Hydroxyphenyl)pyruvate. Prephenate + NAD+ <=> 3-(4-Hydroxyphenyl)pyruvate + CO2 + NADH + H+ (R01728, EC 1.3.1.12). Catalysed by chorismate mutase / prephenate dehydrogenase: tyrA.
* Isocitrate <=> Oxalosuccinate. Isocitrate + NADP+ <=> Oxalosuccinate + NADPH + H+ (R01899, EC 1.1.1.42). Catalysed by isocitrate dehydrogenase: C2E16_08545.
* Oxalosuccinate <=> 2-Oxoglutarate. Oxalosuccinate <=> 2-Oxoglutarate + CO2 (R00268, EC 1.1.1.42). Catalysed by isocitrate dehydrogenase: C2E16_08545.
* (S)-Malate <=> Oxaloacetate. (S)-Malate + Quinone <=> Oxaloacetate + Hydroquinone (R00361, EC 1.1.5.4). Catalysed by malate dehydrogenase (quinone): C2E16_01145, mqo (C2E16_08895).
* (S)-Malate <=> Fumarate. (S)-Malate <=> Fumarate + H2O (R01082, EC 4.2.1.2). Catalysed by fumarate hydratase, class II: fumC (C2E16_10185).
* D-Glucose 1-phosphate <=> alpha-D-Glucose 6-phosphate (R00959, EC 5.4.2.2). Catalysed by phosphoglucomutase: C2E16_06445.
* alpha-D-Glucose 6-phosphate <=> beta-D-Glucose 6-phosphate (R02739, EC 5.1.3.15, 5.3.1.9). Catalysed by glucose-6-phosphate 1-epimerase: C2E16_11415; glucose-6-phosphate isomerase: C2E16_19215.
* beta-D-Glucose 6-phosphate <=> D-Glucono-1,5-lactone 6-phosphate. beta-D-Glucose 6-phosphate + NADP+ <=> D-Glucono-1,5-lactone 6-phosphate + NADPH + H+ (R02736, EC 1.1.1.363, 1.1.1.49). Catalysed by glucose-6-phosphate 1-dehydrogenase: zwf (C2E16_06155), zwf (C2E16_12410).
* D-Glucono-1,5-lactone 6-phosphate <=> 6-Phospho-D-gluconate. D-Glucono-1,5-lactone 6-phosphate + H2O <=> 6-Phospho-D-gluconate (R02035, EC 3.1.1.31). Catalysed by 6-phosphogluconolactonase: C2E16_06745, C2E16_18280.
* 6-Phospho-D-gluconate <=> D-Ribulose 5-phosphate. 6-Phospho-D-gluconate + NADP+ <=> D-Ribulose 5-phosphate + CO2 + NADPH + H+ (R01528, EC 1.1.1.44). Catalysed by 6-phosphogluconate dehydrogenase: C2E16_13630.
* 6-Phospho-D-gluconate <=> D-Ribulose 5-phosphate. 6-Phospho-D-gluconate + NAD+ <=> D-Ribulose 5-phosphate + CO2 + NADH + H+ (R10221, EC 1.1.1.343). Catalysed by 6-phosphogluconate dehydrogenase: C2E16_13630.
* beta-D-Glucose 6-phosphate <=> D-Glucono-1,5-lactone 6-phosphate. beta-D-Glucose 6-phosphate + NAD+ <=> D-Glucono-1,5-lactone 6-phosphate + NADH + H+ (R10907, EC 1.1.1.363). Catalysed by glucose-6-phosphate 1-dehydrogenase: zwf.
* alpha-D-Glucose 6-phosphate <=> beta-D-Fructose 6-phosphate (R02740, EC 5.3.1.9). Catalysed by glucose-6-phosphate isomerase: C2E16_19215.
* alpha-D-Glucose 6-phosphate <=> D-Fructose 6-phosphate (R13199, EC 5.3.1.9). Catalysed by glucose-6-phosphate isomerase: C2E16_19215.
* D-Glucose 1-phosphate <=> D-Glucose 6-phosphate (R08639, EC 5.4.2.2). Catalysed by phosphoglucomutase: C2E16_06445.
* D-Glucose 6-phosphate <=> D-Glucose. ATP + D-Glucose <=> ADP + D-Glucose 6-phosphate (R00299, EC 2.7.1.2). Catalysed by glucokinase: C2E16_14975.
* D-Gluconic acid <=> 6-Phospho-D-gluconate. ATP + D-Gluconic acid <=> ADP + 6-Phospho-D-gluconate (R01737, EC 2.7.1.12). Catalysed by gluconokinase: C2E16_01695, idnK (C2E16_07010).
* D-Glucose <=> D-Glucono-1,5-lactone. D-Glucose + Ubiquinone <=> D-Glucono-1,5-lactone + Ubiquinol (R06620, EC 1.1.5.2). Catalysed by quinoprotein glucose dehydrogenase: C2E16_08730, C2E16_10435, C2E16_18790.
* D-Glucose 6-phosphate <=> D-Fructose 6-phosphate (R00771, EC 5.3.1.9). Catalysed by glucose-6-phosphate isomerase: C2E16_19215.
* 1D-myo-Inositol 3-phosphate <=> myo-Inositol. 1D-myo-Inositol 3-phosphate + H2O <=> myo-Inositol + Orthophosphate (R01187, EC 3.1.3.25). Catalysed by myo-inositol-1(or 4)-monophosphatase: C2E16_15710.
* myo-Inositol <=> 2,4,6/3,5-Pentahydroxycyclohexanone. myo-Inositol + NAD+ <=> 2,4,6/3,5-Pentahydroxycyclohexanone + NADH + H+ (R01183, EC 1.1.1.18). Catalysed by myo-inositol 2-dehydrogenase / D-chiro-inositol 1-dehydrogenase: C2E16_01535.
* Starch <=> D-Glucose 1-phosphate. Starch + Orthophosphate <=> Amylose + D-Glucose 1-phosphate (R02111, EC 2.4.1.1). Catalysed by glycogen phosphorylase: C2E16_01735, C2E16_01765; 4-alpha-glucanotransferase: C2E16_01770.
* Starch <=> Maltose + Dextrin. Starch <=> Dextrin + Maltose (R02112, EC 3.2.1.1). Catalysed by alpha-amylase: C2E16_12905.
* Maltodextrin <=> Maltose. Maltodextrin + H2O <=> Maltose (R11262, EC 3.2.1.1). Catalysed by alpha-amylase: C2E16_12905.
* alpha,alpha-Trehalose <=> D-Glucose. alpha,alpha-Trehalose + H2O <=> 2 D-Glucose (R00010, EC 3.2.1.28). Catalysed by alpha,alpha-trehalase: treA (C2E16_09135).
* L-Homoserine <=> O-Succinyl-L-homoserine. Succinyl-CoA + L-Homoserine <=> CoA + O-Succinyl-L-homoserine (R01777, EC 2.3.1.46). Catalysed by homoserine O-succinyltransferase/O-acetyltransferase: C2E16_19250.
* O-Succinyl-L-homoserine <=> Succinate + L-Cystathionine. O-Succinyl-L-homoserine + L-Cysteine <=> L-Cystathionine + Succinate (R03260, EC 2.5.1.48). Catalysed by cystathionine gamma-synthase: C2E16_20005.
* Succinate <=> Succinyl-CoA. ATP + Succinate + CoA <=> ADP + Orthophosphate + Succinyl-CoA (R00405, EC 6.2.1.5). Catalysed by succinyl-CoA synthetase alpha subunit: C2E16_06550; succinyl-CoA synthetase beta subunit: C2E16_06545.
* Succinate <=> Fumarate. Quinone + Succinate <=> Hydroquinone + Fumarate (R02164, EC 1.3.5.1). Catalysed by succinate dehydrogenase flavoprotein subunit: C2E16_06525; succinate dehydrogenase iron-sulfur subunit: sdhB (C2E16_06530); succinate dehydrogenase cytochrome b subunit: C2E16_06515; succinate dehydrogenase membrane anchor subunit: sdhD (C2E16_06520); succinate dehydrogenase flavoprotein subunit: C2E16_18580; succinate dehydrogenase iron-sulfur subunit: C2E16_18585; succinate dehydrogenase subunit C: C2E16_18590; succinate dehydrogenase subunit D: C2E16_18595.
* L-Threonine <=> Glycine. L-Threonine <=> Glycine + Acetaldehyde (R00751, EC 4.1.2.48). Catalysed by threonine aldolase: C2E16_07410.
* L-Threonine <=> 2-Oxobutanoate. L-Threonine <=> 2-Oxobutanoate + Ammonia (R00996, EC 4.3.1.19). Catalysed by threonine dehydratase: ilvA.
* Links Echinenone and 3'-Hydroxyechinenone. Echinenone + 2 Reduced ferredoxin + H+ + Oxygen <=> 3'-Hydroxyechinenone + 2 Oxidized ferredoxin + H2O (R07561, EC 1.14.15.24). Catalysed by beta-carotene 3-hydroxylase: C2E16_03205.
* Links 3'-Hydroxyechinenone and Adonixanthin. 3'-Hydroxyechinenone + 2 Reduced ferredoxin + H+ + Oxygen <=> Adonixanthin + 2 Oxidized ferredoxin + H2O (R07569, EC 1.14.15.24). Catalysed by beta-carotene 3-hydroxylase: C2E16_03205.
* Echinenone <=> 3-Hydroxyechinenone. Echinenone + 2 Reduced ferredoxin + H+ + Oxygen <=> 3-Hydroxyechinenone + 2 Oxidized ferredoxin + H2O (R07562, EC 1.14.15.24). Catalysed by beta-carotene 3-hydroxylase: C2E16_03205.
* 3-Hydroxyechinenone <=> Adonixanthin. 3-Hydroxyechinenone + 2 Reduced ferredoxin + H+ + Oxygen <=> Adonixanthin + 2 Oxidized ferredoxin + H2O (R07570, EC 1.14.15.24). Catalysed by beta-carotene 3-hydroxylase: C2E16_03205.
* Zeaxanthin <=> Zeaxanthin diglucoside. Zeaxanthin + 2 UDP-glucose <=> Zeaxanthin diglucoside + 2 UDP (R07574, EC 2.4.1.276). Catalysed by zeaxanthin glucosyltransferase: C2E16_03185.
* Penicillin <=> Penicilloic acid. Penicillin + H2O <=> Penicilloic acid (R06363, EC 3.5.2.6). Catalysed by beta-lactamase class A: C2E16_10285.
* Fe-coproporphyrin III <=> Coproporphyrin III. Fe-coproporphyrin III + 2 H+ <=> Coproporphyrin III + Fe2+ (R11329, EC 4.99.1.9). Catalysed by protoporphyrin/coproporphyrin ferrochelatase: C2E16_05910.
* Aminofructose 6-phosphate <=> Iminoerythrose 4-phosphate. Aminofructose 6-phosphate + D-Ribose 5-phosphate <=> Iminoerythrose 4-phosphate + Sedoheptulose 7-phosphate (R06590, EC 2.2.1.1). Catalysed by transketolase: C2E16_14580, C2E16_14585, tkt.
* AMP <=> ADP. ATP + AMP <=> 2 ADP (R00127, EC 2.7.4.3). Catalysed by adenylate kinase: C2E16_05905.
* IMP <=> 1-(5'-Phosphoribosyl)-5-formamido-4-imidazolecarboxamide. IMP + H2O <=> 1-(5'-Phosphoribosyl)-5-formamido-4-imidazolecarboxamide (R01127, EC 3.5.4.10). Catalysed by phosphoribosylaminoimidazolecarboxamide formyltransferase / IMP cyclohydrolase: purH (C2E16_19280).
* IMP <=> Xanthosine 5'-phosphate. IMP + NAD+ + H2O <=> Xanthosine 5'-phosphate + NADH + H+ (R01130, EC 1.1.1.205). Catalysed by IMP dehydrogenase: C2E16_15550.
* Xanthosine 5'-phosphate <=> Xanthine. Xanthosine 5'-phosphate + Diphosphate <=> Xanthine + 5-Phospho-alpha-D-ribose 1-diphosphate (R02142, EC 2.4.2.22, 2.4.2.8). Catalysed by hypoxanthine phosphoribosyltransferase: C2E16_04490; xanthine phosphoribosyltransferase: C2E16_05070.
* Xanthosine 5'-phosphate <=> Xanthosine. Xanthosine 5'-phosphate + H2O <=> Xanthosine + Orthophosphate (R02719, EC 3.1.3.5). Catalysed by 5'/3'-nucleotidase: C2E16_16610; 5'-nucleotidase / UDP-sugar diphosphatase: ushA (C2E16_05925).
* Xanthosine <=> Xanthine. Xanthosine + Orthophosphate <=> Xanthine + alpha-D-Ribose 1-phosphate (R02297, EC 2.4.2.1). Catalysed by purine-nucleoside phosphorylase: deoD (C2E16_03830); purine/pyrimidine-nucleoside phosphorylase: C2E16_05505.
* L-Asparagine <=> L-Aspartate. L-Asparagine + H2O <=> L-Aspartate + Ammonia (R00485, EC 3.5.1.1). Catalysed by L-asparaginase: C2E16_11385; L-asparaginase / beta-aspartyl-peptidase: C2E16_07225.
* Sulfate <=> Adenylyl sulfate. ATP + Sulfate <=> Diphosphate + Adenylyl sulfate (R00529, EC 2.7.7.4). Catalysed by sulfate adenylyltransferase subunit 1: C2E16_16645; sulfate adenylyltransferase subunit 2: C2E16_16650.
* L-Asparagine <=> L-Aspartate. ATP + L-Aspartate + L-Glutamine + H2O <=> AMP + Diphosphate + L-Asparagine + L-Glutamate (R00578, EC 6.3.5.4). Catalysed by asparagine synthase (glutamine-hydrolysing): asnB (C2E16_06375).
* N-Acetylornithine <=> L-Ornithine. N-Acetylornithine + H2O <=> Acetate + L-Ornithine (R00669, EC 3.5.1.16). Catalysed by acetylornithine deacetylase: C2E16_19980.
* Ethanol <=> Acetaldehyde. Ethanol + NADP+ <=> Acetaldehyde + NADPH + H+ (R00746, EC 1.1.1.2). Catalysed by alcohol/geraniol dehydrogenase (NADP+): C2E16_08980; alcohol dehydrogenase (NADP+): C2E16_05345, C2E16_19075.
* Ethanol <=> Acetaldehyde. Ethanol + NAD+ <=> Acetaldehyde + NADH + H+ (R00754, EC 1.1.1.1). Catalysed by S-(hydroxymethyl)glutathione dehydrogenase / alcohol dehydrogenase: C2E16_14030; acetaldehyde dehydrogenase / alcohol dehydrogenase: C2E16_11290; alcohol dehydrogenase, propanol-preferring: C2E16_01265.
* 5-Phosphoribosylamine <=> 5-Phospho-alpha-D-ribose 1-diphosphate. 5-Phosphoribosylamine + Diphosphate + L-Glutamate <=> L-Glutamine + 5-Phospho-alpha-D-ribose 1-diphosphate + H2O (R01072, EC 2.4.2.14). Catalysed by amidophosphoribosyltransferase: C2E16_14675.
* L-Leucine <=> 4-Methyl-2-oxopentanoate. L-Leucine + 2-Oxoglutarate <=> 4-Methyl-2-oxopentanoate + L-Glutamate (R01090, EC 2.6.1.42). Catalysed by branched-chain amino acid aminotransferase: C2E16_19845.
* alpha-D-Glucose <=> beta-D-Glucose (R01602, EC 5.1.3.3). Catalysed by aldose 1-epimerase: galM (C2E16_06695).
* beta-D-Glucose <=> beta-D-Glucose 6-phosphate. ATP + beta-D-Glucose <=> ADP + beta-D-Glucose 6-phosphate (R01600, EC 2.7.1.2). Catalysed by glucokinase: C2E16_14975.
* Apo-[acyl-carrier protein] <=> Acyl-carrier protein. CoA + Apo-[acyl-carrier protein] <=> Adenosine 3',5'-bisphosphate + Acyl-carrier protein (R01625, EC 2.7.8.7). Catalysed by holo-[acyl-carrier protein] synthase: acpS (C2E16_07940), acpS (C2E16_15800).
* alpha-D-Glucose <=> alpha-D-Glucose 6-phosphate. ATP + alpha-D-Glucose <=> ADP + alpha-D-Glucose 6-phosphate (R01786, EC 2.7.1.2). Catalysed by glucokinase: C2E16_14975.
* (S)-3-Hydroxybutanoyl-CoA <=> Acetoacetyl-CoA. (S)-3-Hydroxybutanoyl-CoA + NAD+ <=> Acetoacetyl-CoA + NADH + H+ (R01975, EC 1.1.1.35). Catalysed by 3-hydroxyacyl-CoA dehydrogenase / enoyl-CoA hydratase / 3-hydroxybutyryl-CoA epimerase: fadJ (C2E16_14800); 3-hydroxyacyl-CoA dehydrogenase / enoyl-CoA hydratase / 3-hydroxybutyryl-CoA epimerase / enoyl-CoA isomerase: C2E16_19480.
* N-Acetylornithine <=> N-Acetyl-L-glutamate 5-semialdehyde. N-Acetylornithine + 2-Oxoglutarate <=> N-Acetyl-L-glutamate 5-semialdehyde + L-Glutamate (R02283, EC 2.6.1.11). Catalysed by acetylornithine/N-succinyldiaminopimelate aminotransferase: C2E16_01970.
* Prunasin <=> Mandelonitrile. Prunasin + H2O <=> Mandelonitrile + D-Glucose (R02558, EC 3.2.1.21). Catalysed by beta-glucosidase: C2E16_06960.
* (R,R)-Butane-2,3-diol <=> (R)-Acetoin. (R,R)-Butane-2,3-diol + NAD+ <=> (R)-Acetoin + NADH + H+ (R02946, EC 1.1.1.4). Catalysed by meso-butanediol dehydrogenase / (S,S)-butanediol dehydrogenase / diacetyl reductase: C2E16_00085, C2E16_13905.
* Prunasin <=> Amygdalin. Prunasin + D-Glucose <=> Amygdalin + H2O (R02985, EC 3.2.1.21). Catalysed by beta-glucosidase: C2E16_06960.
* (S)-3-Hydroxybutanoyl-CoA <=> Crotonoyl-CoA. (S)-3-Hydroxybutanoyl-CoA <=> Crotonoyl-CoA + H2O (R03026, EC 4.2.1.17). Catalysed by 3-hydroxyacyl-CoA dehydrogenase / enoyl-CoA hydratase / 3-hydroxybutyryl-CoA epimerase: fadJ; 3-hydroxyacyl-CoA dehydrogenase / enoyl-CoA hydratase / 3-hydroxybutyryl-CoA epimerase / enoyl-CoA isomerase: C2E16_19480.
* (S,S)-Butane-2,3-diol <=> (S)-Acetoin. (S,S)-Butane-2,3-diol + NAD+ <=> (S)-Acetoin + NADH + H+ (R03707, EC 1.1.1.76). Catalysed by meso-butanediol dehydrogenase / (S,S)-butanediol dehydrogenase / diacetyl reductase: C2E16_00085, C2E16_13905; meso-butanediol dehydrogenase / (S,S)-butanediol dehydrogenase / diacetyl reductase: C2E16_16420.
* 5-Phosphoribosylamine <=> 5'-Phosphoribosylglycinamide. ATP + 5-Phosphoribosylamine + Glycine <=> ADP + Orthophosphate + 5'-Phosphoribosylglycinamide (R04144, EC 6.3.4.13). Catalysed by phosphoribosylamine---glycine ligase: C2E16_19285.
* 5'-Phosphoribosylglycinamide <=> 5'-Phosphoribosyl-N-formylglycinamide. 10-Formyltetrahydrofolate + 5'-Phosphoribosylglycinamide <=> Tetrahydrofolate + 5'-Phosphoribosyl-N-formylglycinamide (R04325, EC 2.1.2.2). Catalysed by phosphoribosylglycinamide formyltransferase 1: C2E16_15485.
* 5'-Phosphoribosyl-N-formylglycinamide <=> 2-(Formamido)-N1-(5'-phosphoribosyl)acetamidine. ATP + 5'-Phosphoribosyl-N-formylglycinamide + L-Glutamine + H2O <=> ADP + Orthophosphate + 2-(Formamido)-N1-(5'-phosphoribosyl)acetamidine + L-Glutamate (R04463, EC 6.3.5.3). Catalysed by phosphoribosylformylglycinamidine synthase: C2E16_15770.
* 2-(Formamido)-N1-(5'-phosphoribosyl)acetamidine <=> Aminoimidazole ribotide. ATP + 2-(Formamido)-N1-(5'-phosphoribosyl)acetamidine <=> ADP + Orthophosphate + Aminoimidazole ribotide (R04208, EC 6.3.3.1). Catalysed by phosphoribosylformylglycinamidine cyclo-ligase: C2E16_15480.
* Aminoimidazole ribotide <=> 5-Carboxyamino-1-(5-phospho-D-ribosyl)imidazole. ATP + Aminoimidazole ribotide + HCO3- <=> ADP + Orthophosphate + 5-Carboxyamino-1-(5-phospho-D-ribosyl)imidazole (R07404, EC 6.3.4.18). Catalysed by 5-(carboxyamino)imidazole ribonucleotide synthase: C2E16_06045.
* 5-Carboxyamino-1-(5-phospho-D-ribosyl)imidazole <=> 1-(5-Phospho-D-ribosyl)-5-amino-4-imidazolecarboxylate (R07405, EC 5.4.99.18). Catalysed by 5-(carboxyamino)imidazole ribonucleotide mutase: purE (C2E16_06050).
* 1-(5-Phospho-D-ribosyl)-5-amino-4-imidazolecarboxylate <=> 1-(5'-Phosphoribosyl)-5-amino-4-(N-succinocarboxamide)-imidazole. ATP + 1-(5-Phospho-D-ribosyl)-5-amino-4-imidazolecarboxylate + L-Aspartate <=> ADP + Orthophosphate + 1-(5'-Phosphoribosyl)-5-amino-4-(N-succinocarboxamide)-imidazole (R04591, EC 6.3.2.6). Catalysed by phosphoribosylaminoimidazole-succinocarboxamide synthase: C2E16_15395.
* 1-(5'-Phosphoribosyl)-5-amino-4-(N-succinocarboxamide)-imidazole <=> 1-(5'-Phosphoribosyl)-5-amino-4-imidazolecarboxamide. 1-(5'-Phosphoribosyl)-5-amino-4-(N-succinocarboxamide)-imidazole <=> Fumarate + 1-(5'-Phosphoribosyl)-5-amino-4-imidazolecarboxamide (R04559, EC 4.3.2.2). Catalysed by adenylosuccinate lyase: C2E16_08520.
* 1-(5'-Phosphoribosyl)-5-amino-4-imidazolecarboxamide <=> 1-(5'-Phosphoribosyl)-5-formamido-4-imidazolecarboxamide. 10-Formyltetrahydrofolate + 1-(5'-Phosphoribosyl)-5-amino-4-imidazolecarboxamide <=> Tetrahydrofolate + 1-(5'-Phosphoribosyl)-5-formamido-4-imidazolecarboxamide (R04560, EC 2.1.2.3). Catalysed by phosphoribosylaminoimidazolecarboxamide formyltransferase / IMP cyclohydrolase: purH.
* 5'-Phosphoribosylglycinamide <=> 5'-Phosphoribosyl-N-formylglycinamide. Formate + ATP + 5'-Phosphoribosylglycinamide <=> ADP + Orthophosphate + 5'-Phosphoribosyl-N-formylglycinamide (R06974, EC 6.3.1.21). Catalysed by phosphoribosylglycinamide formyltransferase 2: C2E16_12400.
* (2S,3S)-3-Hydroxy-2-methylbutanoyl-CoA <=> 2-Methylacetoacetyl-CoA. (2S,3S)-3-Hydroxy-2-methylbutanoyl-CoA + NAD+ <=> 2-Methylacetoacetyl-CoA + NADH + H+ (R04203, EC 1.1.1.35). Catalysed by 3-hydroxyacyl-CoA dehydrogenase / enoyl-CoA hydratase / 3-hydroxybutyryl-CoA epimerase: fadJ; 3-hydroxyacyl-CoA dehydrogenase / enoyl-CoA hydratase / 3-hydroxybutyryl-CoA epimerase / enoyl-CoA isomerase: C2E16_19480.
* (2S,3S)-3-Hydroxy-2-methylbutanoyl-CoA <=> 2-Methylbut-2-enoyl-CoA. (2S,3S)-3-Hydroxy-2-methylbutanoyl-CoA <=> 2-Methylbut-2-enoyl-CoA + H2O (R04204, EC 4.2.1.17). Catalysed by 3-hydroxyacyl-CoA dehydrogenase / enoyl-CoA hydratase / 3-hydroxybutyryl-CoA epimerase: fadJ; 3-hydroxyacyl-CoA dehydrogenase / enoyl-CoA hydratase / 3-hydroxybutyryl-CoA epimerase / enoyl-CoA isomerase: C2E16_19480.
* 2-Octaprenyl-6-methoxy-1,4-benzoquinone <=> 2-Octaprenyl-3-methyl-6-methoxy-1,4-benzoquinone. 2-Octaprenyl-6-methoxy-1,4-benzoquinone + S-Adenosyl-L-methionine <=> 2-Octaprenyl-3-methyl-6-methoxy-1,4-benzoquinone + S-Adenosyl-L-homocysteine (R04990). Catalysed by demethylmenaquinone methyltransferase / 2-methoxy-6-polyprenyl-1,4-benzoquinol methylase: C2E16_19535.
* 2-Octaprenyl-3-methyl-5-hydroxy-6-methoxy-1,4-benzoquinone <=> Ubiquinone-8. 2-Octaprenyl-3-methyl-5-hydroxy-6-methoxy-1,4-benzoquinone + S-Adenosyl-L-methionine <=> Ubiquinone-8 + S-Adenosyl-L-homocysteine (R05614, EC 2.1.1.64). Catalysed by 2-polyprenyl-6-hydroxyphenyl methylase / 3-demethylubiquinone-9 3-methyltransferase: C2E16_14325.
* Ethanol <=> Acetaldehyde. Ethanol + Ubiquinone <=> Acetaldehyde + Ubiquinol (R09479, EC 1.1.5.5). Catalysed by alcohol dehydrogenase (quinone), cytochrome c subunit: C2E16_18865.
* meso-2,3-Butanediol <=> (R)-Acetoin. meso-2,3-Butanediol + NAD+ <=> (R)-Acetoin + NADH + H+ (R10505, EC 1.1.1.-). Catalysed by meso-butanediol dehydrogenase / (S,S)-butanediol dehydrogenase / diacetyl reductase: C2E16_00085, C2E16_13905; meso-butanediol dehydrogenase / (S,S)-butanediol dehydrogenase / diacetyl reductase: C2E16_16420.
* Links Sinigrin and Sinigrin-6-phosphate. Sinigrin + Protein N(pi)-phospho-L-histidine <=> Sinigrin-6-phosphate + Protein histidine (R13791, EC 2.7.1.-). Catalysed by beta-glucoside PTS system EIICBA component: C2E16_05190, C2E16_14915.
* UDP-glucose <=> D-Glucose 1-phosphate. UTP + D-Glucose 1-phosphate <=> Diphosphate + UDP-glucose (R00289, EC 2.7.7.9). Catalysed by UTP--glucose-1-phosphate uridylyltransferase: galU (C2E16_11315), C2E16_13675.
* D-Fructose <=> D-Fructose 6-phosphate. ATP + D-Fructose <=> ADP + D-Fructose 6-phosphate (R00760, EC 2.7.1.4). Catalysed by fructokinase: C2E16_05515, C2E16_19015.
* Sucrose <=> D-Fructose. Sucrose + H2O <=> D-Fructose + D-Glucose (R00801, EC 3.2.1.20, 3.2.1.26). Catalysed by alpha-glucosidase: C2E16_15560; beta-fructofuranosidase: C2E16_19030.
* UDP-glucose <=> alpha,alpha'-Trehalose 6-phosphate. UDP-glucose + alpha-D-Glucose 6-phosphate <=> UDP + alpha,alpha'-Trehalose 6-phosphate (R02737, EC 2.4.1.15). Catalysed by trehalose 6-phosphate synthase: C2E16_12670.
* alpha,alpha'-Trehalose 6-phosphate <=> alpha,alpha-Trehalose. alpha,alpha'-Trehalose 6-phosphate + H2O <=> alpha,alpha-Trehalose + Orthophosphate (R02778, EC 3.1.3.12). Catalysed by trehalose 6-phosphate phosphatase: C2E16_12675.
* Enzyme N6-(dihydrolipoyl)lysine + NAD+ <=> Enzyme N6-(lipoyl)lysine + NADH + H+ (R07618, EC 1.8.1.4). Catalysed by dihydrolipoyl dehydrogenase: lpdA.
* Sinigrin-6-phosphate + H2O <=> Allyl isothiocyanate + Sulfate + D-Glucose 6-phosphate (R13792, EC 3.2.1.86). Catalysed by 6-phospho-beta-glucosidase: C2E16_03220, C2E16_10665, C2E16_14910, C2E16_17055, C2E16_17150.

[Other genes on the map]
* C2E16_01745: thiosulfate sulfurtransferase GlpE [K02439; EC 2.8.1.1]
* C2E16_08290: phosphate acyltransferase PlsX [K03621; EC 2.3.1.274]
* C2E16_02855: hypothetical protein [K24843]

[Modules complete in this genome]
* Valine/isoleucine biosynthesis, pyruvate => valine / 2-oxobutanoate => isoleucine (M00019)
* Cysteine biosynthesis, serine => cysteine (M00021)
* Shikimate pathway, phosphoenolpyruvate + erythrose-4P => chorismate (M00022)
* Tryptophan biosynthesis, chorismate => tryptophan (M00023)
* Phenylalanine biosynthesis, chorismate => phenylpyruvate => phenylalanine (M00024)
* Riboflavin biosynthesis, plants and bacteria, GTP => riboflavin/FMN/FAD (M00125)
* C10-C20 isoprenoid biosynthesis, bacteria (M00364)
* Histidine biosynthesis, PRPP => histidine (M00026)
* Ubiquinone biosynthesis, prokaryotes, chorismate (+ polyprenyl-PP) => ubiquinol (M00117)
* Pantothenate biosynthesis, valine/L-aspartate => pantothenate (M00119)
* Threonine biosynthesis, aspartate => homoserine => threonine (M00018)
* Heme biosynthesis, plants and bacteria, glutamate => heme (M00121)
* C5 isoprenoid biosynthesis, non-mevalonate pathway (M00096)
* Trehalose biosynthesis, D-glucose-1P => trehalose (M00565)
* Leucine biosynthesis, 2-oxoisovalerate => 2-oxoisocaproate (M00432)
* Siroheme biosynthesis, glutamyl-tRNA => siroheme (M00846)
* dTDP-L-Rha biosynthesis, Glc-1P => dTDP-L-Rha (M00793)
* Ubiquinone biosynthesis, O2-independent, prokaryotes, chorismate (+ polyprenyl-PP) => ubiquinol (M00989)
* Zeaxanthin biosynthesis, lycopene => beta-carotene => zeaxanthin (M01045)
